One subsystem of BiGGr 562_47714, a genome-scale metabolic model of Escherichia coli (genome 562.47714): 68 reactions and 69 genes.
The model file names no subsystems; reactions are grouped by the subsystem or pathway that their identifiers have in BiGG, VMH, KEGG or MetaCyc, so a group may be only a fragment of its pathway.

reaction | equation | compartment | EC | gene rule | PMID
sulfate transport via ABC system (periplasm) | ATP(4-) [cytosol] + H2O [cytosol] + sulfate [periplasm] -> ADP(3-) [cytosol] + hydron [cytosol] + phosphate [cytosol] + sulfate [cytosol] | several | 3.6.3.25 | (IGPJAEPD_02579 and IGPJAEPD_02580 and IGPJAEPD_02578 and IGPJAEPD_02581) or (IGPJAEPD_00853 and IGPJAEPD_00854 and IGPJAEPD_00852) or (IGPJAEPD_02578 and IGPJAEPD_02579 and IGPJAEPD_02580 and IGPJAEPD_04072) | -
nitrite transport in via proton symport, reversible (periplasm) | hydron [periplasm] + nitrite [periplasm] <-> hydron [cytosol] + nitrite [cytosol] | several | - | IGPJAEPD_01375 or IGPJAEPD_03515 | -
chloride transport out via proton antiport (2:1) (periplasm) | 2 chloride [periplasm] + hydron [cytosol] -> 2 chloride [cytosol] + hydron [periplasm] | several | - | IGPJAEPD_00152 | -
potassium transport in via proton symport (periplasm) | hydron [periplasm] + potassium(1+) [periplasm] -> hydron [cytosol] + potassium(1+) [cytosol] | several | - | (IGPJAEPD_04000 and IGPJAEPD_01445 and IGPJAEPD_03436) or IGPJAEPD_01402 or (IGPJAEPD_01445 and IGPJAEPD_01519 and IGPJAEPD_03436) or IGPJAEPD_03903 | -
selenate glutathione reductase | 4 glutathionate(1-) + 2 hydron + selenite(2-) -> selenodiglutathione(2-) + glutathione disulfide(2-) + 3 H2O | cytosol | - | - | -
selenate glutathione reductase II | selenodiglutathione(2-) + hydron + NADPH(4-) -> glutathioselenol(1-) + glutathionate(1-) + NADP(3-) | cytosol | - | - | -
selenate glutathione reductase III | glutathioselenol(1-) + NADPH(4-) -> glutathionate(1-) + NADP(3-) + selanide | cytosol | - | - | -
arsenate reductase | arsenate(3-) + 2 glutathionate(1-) -> arsenite(3-) + glutathione disulfide(2-) + H2O | cytosol | 1.20.4.1 | IGPJAEPD_02653 | -
magnesium (Mg+2) transport in/out via proton antiport (periplasm) | 2 hydron [cytosol] + magnesium(2+) [periplasm] <-> 2 hydron [periplasm] + magnesium(2+) [cytosol] | several | - | - | -
aerobactin secretion (to periplasm) | aerobactinate(3-) [cytosol] + hydron [periplasm] -> aerobactinate(3-) [periplasm] + hydron [cytosol] | several | - | - | -
enterochelin transport (secretion periplasm) | enterobactin [periplasm] + hydron [periplasm] -> enterobactin [extracellular space] + hydron [cytosol] | several | - | IGPJAEPD_03185 | -
ferroxidase | 4 iron(2+) + 4 hydron + dioxygen -> 4 iron(3+) + 2 H2O | periplasm | 1.16.3.1 | IGPJAEPD_00117 or IGPJAEPD_03483 | -
iron (III) transport via ABC system (periplasm to cytoplasm) | ATP(4-) [cytosol] + iron(3+) [periplasm] + H2O [cytosol] -> ADP(3-) [cytosol] + iron(3+) [cytosol] + hydron [cytosol] + phosphate [cytosol] | several | 3.6.3.30 | - | -
cadmium (Cd+2) transport out via proton antiport (periplasm) | cadmium(2+) [cytosol] + hydron [periplasm] -> cadmium(2+) [periplasm] + hydron [cytosol] | several | - | IGPJAEPD_04069 or IGPJAEPD_00841 | -
cadmium (+2) transport in via permease (no H+) | cadmium(2+) [periplasm] -> cadmium(2+) [cytosol] | several | - | IGPJAEPD_03189 | -
Cadmium (Cd+2) ABC transporter (periplasm) | ATP(4-) [cytosol] + cadmium(2+) [cytosol] + H2O [cytosol] -> ADP(3-) [cytosol] + cadmium(2+) [periplasm] + hydron [cytosol] + phosphate [cytosol] | several | 3.6.3.3, 3.6.3.46 | IGPJAEPD_03615 | -
iron (II) transport in via proton symport (periplasm) | iron(2+) [periplasm] + hydron [periplasm] -> iron(2+) [cytosol] + hydron [cytosol] | several | - | IGPJAEPD_02546 | -
iron (Fe+2) transport out via proton antiport (periplasm) | iron(2+) [cytosol] + hydron [periplasm] -> iron(2+) [periplasm] + hydron [cytosol] | several | - | IGPJAEPD_04069 | -
iron (II) transport via ABC system (periplasm) | ATP(4-) [cytosol] + iron(2+) [periplasm] + H2O [cytosol] -> ADP(3-) [cytosol] + iron(2+) [cytosol] + hydron [cytosol] + phosphate [cytosol] | several | - | IGPJAEPD_03556 | -
iron (+2) transport in via permease (no H+) | iron(2+) [periplasm] -> iron(2+) [cytosol] | several | - | IGPJAEPD_03189 | -
sodium proton antiporter (H:NA is 1.5) (periplasm) | 3 hydron [periplasm] + 2 sodium(1+) [cytosol] -> 3 hydron [cytosol] + 2 sodium(1+) [periplasm] | several | - | IGPJAEPD_01332 | -
calcium / sodium antiporter (1:1) | calcium(2+) [cytosol] + sodium(1+) [periplasm] <-> calcium(2+) [periplasm] + sodium(1+) [cytosol] | several | - | IGPJAEPD_03342 | -
sodium proton antiporter (H:NA is 2) (periplasm) | 2 hydron [periplasm] + sodium(1+) [cytosol] -> 2 hydron [cytosol] + sodium(1+) [periplasm] | several | - | IGPJAEPD_00017 | -
sodium transport out via proton antiport (cytoplasm to periplasm) | hydron [periplasm] + sodium(1+) [cytosol] -> hydron [cytosol] + sodium(1+) [periplasm] | several | - | IGPJAEPD_00993 or IGPJAEPD_01367 | -
zinc (Zn+2) transport out via proton antiport (periplasm) | hydron [periplasm] + zinc(2+) [cytosol] -> hydron [cytosol] + zinc(2+) [periplasm] | several | - | IGPJAEPD_04069 or IGPJAEPD_00841 | -
zinc (Zn+2) transport via ABC system (periplasm) | ATP(4-) [cytosol] + H2O [cytosol] + zinc(2+) [periplasm] -> ADP(3-) [cytosol] + hydron [cytosol] + phosphate [cytosol] + zinc(2+) [cytosol] | several | 3.6.3.5 | IGPJAEPD_02016 and IGPJAEPD_02015 and IGPJAEPD_02014 | -
Zinc (Zn+2) ABC transporter, efflux (periplasm) | ATP(4-) [cytosol] + H2O [cytosol] + zinc(2+) [cytosol] -> ADP(3-) [cytosol] + hydron [cytosol] + phosphate [cytosol] + zinc(2+) [periplasm] | several | 3.6.3.5 | IGPJAEPD_03615 | -
zinc transport in via permease (no H+) | zinc(2+) [periplasm] -> zinc(2+) [cytosol] | several | - | IGPJAEPD_03189 | -
potassium transport out via proton antiport (periplasm) | hydron [periplasm] + potassium(1+) [cytosol] -> hydron [cytosol] + potassium(1+) [periplasm] | several | - | IGPJAEPD_03498 or IGPJAEPD_00044 or IGPJAEPD_01367 or IGPJAEPD_00993 | -
Potassium ABC transporter (periplasm) | ATP(4-) [cytosol] + H2O [cytosol] + potassium(1+) [periplasm] -> ADP(3-) [cytosol] + hydron [cytosol] + potassium(1+) [cytosol] + phosphate [cytosol] | several | 3.6.3.10, 3.6.3.12 | IGPJAEPD_00786 and IGPJAEPD_00785 and IGPJAEPD_00784 | -
mercury (Hg+2) transport out via proton antiport (periplasm) | hydron [periplasm] + mercury(2+) [cytosol] -> hydron [cytosol] + mercury(2+) [periplasm] | several | - | IGPJAEPD_04069 | -
sulfate transport in via proton symport (periplasm to cytoplasm) | hydron [periplasm] + sulfate [periplasm] -> hydron [cytosol] + sulfate [cytosol] | several | - | IGPJAEPD_02569 | -
Cuprous Oxidase (Cu+1) | 4 copper(1+) + 4 hydron + dioxygen -> 4 copper(2+) + 2 H2O | periplasm | 1.16.3 | IGPJAEPD_00117 | -
copper transport in via permease (no H+) | copper(2+) [periplasm] -> copper(2+) [cytosol] | several | - | IGPJAEPD_03189 | -
Copper (Cu+2) ABC transporter (periplasm) | ATP(4-) [cytosol] + copper(2+) [cytosol] + H2O [cytosol] -> ADP(3-) [cytosol] + copper(2+) [periplasm] + hydron [cytosol] + phosphate [cytosol] | several | 3.6.3, 3.6.3.4 | IGPJAEPD_03615 | -
cobalt (Co+2) transport out via proton antiport (periplasm) | cobalt(2+) [cytosol] + hydron [periplasm] -> cobalt(2+) [periplasm] + hydron [cytosol] | several | - | IGPJAEPD_00841 or IGPJAEPD_04069 | -
cobalt transport in via permease (no H+) | cobalt(2+) [periplasm] -> cobalt(2+) [cytosol] | several | - | IGPJAEPD_03189 or IGPJAEPD_03969 | -
Cobalt (Co+2) ABC transporter (periplasm) | ATP(4-) [cytosol] + cobalt(2+) [cytosol] + H2O [cytosol] -> ADP(3-) [cytosol] + cobalt(2+) [periplasm] + hydron [cytosol] + phosphate [cytosol] | several | - | IGPJAEPD_03615 | -
calcium (Ca+2) transport out via proton antiport (periplasm) | calcium(2+) [cytosol] + hydron [periplasm] -> calcium(2+) [periplasm] + hydron [cytosol] | several | - | IGPJAEPD_01367 | -
nickle (Ni+2) transport out via proton antiport (periplasm) | hydron [periplasm] + nickel(2+) [cytosol] -> hydron [cytosol] + nickel(2+) [periplasm] | several | - | IGPJAEPD_04069 or IGPJAEPD_00841 | -
nickel transport via ABC system (uptake, periplasm) | ATP(4-) [cytosol] + H2O [cytosol] + nickel(2+) [periplasm] -> ADP(3-) [cytosol] + hydron [cytosol] + nickel(2+) [cytosol] + phosphate [cytosol] | several | 3.6.3.24 | (IGPJAEPD_03626 and IGPJAEPD_03622 and IGPJAEPD_03625 and IGPJAEPD_03623 and IGPJAEPD_03624) or IGPJAEPD_04409 | -
Nickle (Ni+2) ABC transporter (periplasm) | ATP(4-) [cytosol] + H2O [cytosol] + nickel(2+) [cytosol] -> ADP(3-) [cytosol] + hydron [cytosol] + nickel(2+) [periplasm] + phosphate [cytosol] | several | 3.6.3.24 | IGPJAEPD_03615 | -
nickel (+2) transport in via permease (no H+) | nickel(2+) [periplasm] -> nickel(2+) [cytosol] | several | - | IGPJAEPD_03969 | -
manganese (Mn+2) transport out via proton antiport (periplasm) | hydron [periplasm] + manganese(2+) [cytosol] -> hydron [cytosol] + manganese(2+) [periplasm] | several | - | IGPJAEPD_04069 or IGPJAEPD_00841 | -
manganese transport in via permease (no H+) | manganese(2+) [periplasm] -> manganese(2+) [cytosol] | several | - | IGPJAEPD_03189 | -
phosphate reversible transport via symport (periplasm) | hydron [periplasm] + phosphate [periplasm] -> hydron [cytosol] + phosphate [cytosol] | several | - | IGPJAEPD_03640 or IGPJAEPD_03140 | -
nitrate transport in via nitrite antiport (periplasm) | nitrite [cytosol] + nitrate [periplasm] -> nitrite [periplasm] + nitrate [cytosol] | several | - | IGPJAEPD_01375 or IGPJAEPD_01623 | -
Enterochelin Esterase | enterobactin + 3 H2O -> 3 N-(2,3-dihydroxybenzoyl)-L-serinate + 3 hydron | cytosol | 3.1.1 | IGPJAEPD_00674 | -
Copper (Cu +1) ABC transporter (periplasm) | ATP(4-) [cytosol] + copper(1+) [cytosol] + H2O [cytosol] -> ADP(3-) [cytosol] + copper(1+) [periplasm] + hydron [cytosol] + phosphate [cytosol] | several | 3.6.3.54 | IGPJAEPD_00572 | -
Mercury (Hg+2) ABC transporter (periplasm) | ATP(4-) [cytosol] + H2O [cytosol] + mercury(2+) [cytosol] -> ADP(3-) [cytosol] + hydron [cytosol] + mercury(2+) [periplasm] + phosphate [cytosol] | several | - | IGPJAEPD_03615 | -
silver transport out via proton antiport | silver(1+) [cytosol] + hydron [extracellular space] -> silver(1+) [extracellular space] + hydron [cytosol] | several | - | IGPJAEPD_00659 and IGPJAEPD_00661 and IGPJAEPD_00660 and IGPJAEPD_00662 | -
ammonia reversible transport (periplasm) | ammonium [periplasm] <-> ammonium [cytosol] | several | - | IGPJAEPD_00540 | -
phosphate transport via ABC system (uptake, periplasm) | ATP(4-) [cytosol] + H2O [cytosol] + phosphate [periplasm] -> ADP(3-) [cytosol] + hydron [cytosol] + 2 phosphate [cytosol] | several | 3.6.3.27 | IGPJAEPD_03879 and IGPJAEPD_03881 and IGPJAEPD_03882 and IGPJAEPD_03880 | -
tungstate transport via ABC system (periplasm) | ATP(4-) [cytosol] + H2O [cytosol] + tungstate [periplasm] -> ADP(3-) [cytosol] + hydron [cytosol] + phosphate [cytosol] + tungstate [cytosol] | several | 3.6.3.55 | IGPJAEPD_00853 and IGPJAEPD_00854 and IGPJAEPD_00852 | -
molybdate transport via ABC system (periplasm) | ATP(4-) [cytosol] + H2O [cytosol] + molybdate [periplasm] -> ADP(3-) [cytosol] + hydron [cytosol] + molybdate [cytosol] + phosphate [cytosol] | several | 3.6.3.29 | (IGPJAEPD_00853 and IGPJAEPD_00854 and IGPJAEPD_00852) or (IGPJAEPD_02578 and IGPJAEPD_02579 and IGPJAEPD_02580 and IGPJAEPD_04072) or (IGPJAEPD_02581 and IGPJAEPD_02578 and IGPJAEPD_02579 and IGPJAEPD_02580) | -
Magnesium (Mg+2) ABC transporter (ubtake, periplasm) | ATP(4-) [cytosol] + H2O [cytosol] + magnesium(2+) [periplasm] -> ADP(3-) [cytosol] + hydron [cytosol] + magnesium(2+) [cytosol] + phosphate [cytosol] | several | 3.6.3.2 | IGPJAEPD_04409 | -
magnesium (+2) transport in via diffusion | magnesium(2+) [periplasm] -> magnesium(2+) [cytosol] | several | - | IGPJAEPD_03969 | -
selenatenate transport via ABC system (periplasm) | ATP(4-) [cytosol] + H2O [cytosol] + selenate [periplasm] -> ADP(3-) [cytosol] + hydron [cytosol] + phosphate [cytosol] + selenate [cytosol] | several | - | (IGPJAEPD_02579 and IGPJAEPD_02578 and IGPJAEPD_02581 and IGPJAEPD_02580) or (IGPJAEPD_02579 and IGPJAEPD_02578 and IGPJAEPD_04072 and IGPJAEPD_02580) | -
selenate reductase | menaquinol-8 + selenate -> H2O + menaquinone-8 + selenite(2-) | cytosol | - | IGPJAEPD_01743 and IGPJAEPD_01744 and IGPJAEPD_01742 and IGPJAEPD_01741 | -
chloride ion transport in via diffusion (periplasm) | chloride [periplasm] -> chloride [cytosol] | several | - | IGPJAEPD_01746 | -
phosphate export via facillated diffusion (periplasm) | phosphate [cytosol] -> phosphate [periplasm] | several | - | IGPJAEPD_04175 | -
aminoalkylphosphonate N-acetyltransferase | acetyl-CoA(4-) + (aminomethyl)phosphonate(1-) -> (acetamidomethyl)phosphonate(1-) + coenzyme A(4-) | cytosol | - | IGPJAEPD_04254 | -
selenite ABC transporter (periplasm) | ATP(4-) [cytosol] + H2O [cytosol] + selenite(2-) [periplasm] -> ADP(3-) [cytosol] + hydron [cytosol] + phosphate [cytosol] + selenite(2-) [cytosol] | several | - | (IGPJAEPD_02579 and IGPJAEPD_02578 and IGPJAEPD_02581 and IGPJAEPD_02580) or (IGPJAEPD_02579 and IGPJAEPD_02578 and IGPJAEPD_04072 and IGPJAEPD_02580) | -
o2 transport via diffusion (periplasm) | dioxygen [periplasm] <-> dioxygen [cytosol] | several | - | none (spontaneous) | -
Hydrogen sulfide oxidation | hydrogen sulfide + 2 dioxygen -> 2 hydron + sulfate | cytosol | - | - | -
NO transport (diffusion) | nitric oxide [periplasm] <-> nitric oxide [cytosol] | several | - | none (spontaneous) | -
nitrious oxide transport (diffusion) | dinitrogen oxide [periplasm] <-> dinitrogen oxide [cytosol] | several | - | none (spontaneous) | -
SO2 transport via diffusion (periplasm) | sulfur dioxide [periplasm] <-> sulfur dioxide [cytosol] | several | - | none (spontaneous) | -

Genes: IGPJAEPD_02579, IGPJAEPD_02580, IGPJAEPD_02578, IGPJAEPD_02581, IGPJAEPD_00853, IGPJAEPD_00854, IGPJAEPD_00852, IGPJAEPD_04072, IGPJAEPD_04000, IGPJAEPD_01445, IGPJAEPD_03436, IGPJAEPD_01402, IGPJAEPD_01519, IGPJAEPD_03903, IGPJAEPD_03556, IGPJAEPD_00674, IGPJAEPD_03185, IGPJAEPD_00572, IGPJAEPD_03615, IGPJAEPD_00117, IGPJAEPD_03483, IGPJAEPD_00659, IGPJAEPD_00661, IGPJAEPD_00660, IGPJAEPD_00662, IGPJAEPD_04069, IGPJAEPD_00841, IGPJAEPD_02016, IGPJAEPD_02015, IGPJAEPD_02014, IGPJAEPD_02546, IGPJAEPD_00786, IGPJAEPD_00785, IGPJAEPD_00784, IGPJAEPD_01332, IGPJAEPD_00017, IGPJAEPD_00540, IGPJAEPD_01375, IGPJAEPD_03515, IGPJAEPD_01623, IGPJAEPD_03879, IGPJAEPD_03881, IGPJAEPD_03882, IGPJAEPD_03880, IGPJAEPD_03626, IGPJAEPD_03622, IGPJAEPD_03625, IGPJAEPD_03623, IGPJAEPD_03624, IGPJAEPD_04409, IGPJAEPD_02653, IGPJAEPD_03498, IGPJAEPD_00044, IGPJAEPD_01367, IGPJAEPD_00993, IGPJAEPD_02569, IGPJAEPD_03189, IGPJAEPD_03969, IGPJAEPD_03342, IGPJAEPD_00152, IGPJAEPD_01743, IGPJAEPD_01744, IGPJAEPD_01742, IGPJAEPD_01741, IGPJAEPD_03640, IGPJAEPD_03140, IGPJAEPD_01746, IGPJAEPD_04175, IGPJAEPD_04254

Subsystem: Inorganic Ion Transport and Metabolism